One subsystem of The Consensus Genome-Scale Metabolic Model of Yeast (hongzhonglu/digital_cell_course), a genome-scale metabolic model of Saccharomyces cerevisiae S288C: 22 reactions and 24 genes.

1. alanyl-tRNA synthetase, EC 6.1.1.7
   ATP + L-alanine + tRNA(Ala) => Ala-tRNA(Ala) + AMP + diphosphate  (cytoplasm)
   Genes: ALA1
   Evidence: PMID 7761427
   KEGG R03038; MetaNetX MNXR107903

2. arginyl-tRNA synthetase, EC 6.1.1.19
   ATP + L-arginine + tRNA(Arg) => AMP + Arg-tRNA(Arg) + diphosphate  (cytoplasm)
   Genes: YDR341C
   KEGG R03646; MetaNetX MNXR95950

3. Asparaginyl-tRNA synthetase, EC 6.1.1.22
   ATP + L-asparagine + tRNA(Asn) => AMP + Asn-tRNA(Asn) + diphosphate  (cytoplasm)
   Genes: DED81
   Evidence: PMID 9605503
   KEGG R03648; MetaNetX MNXR96064

4. Aspartyl-tRNA synthetase, EC 6.1.1.12
   ATP + L-aspartate + tRNA(Asp) => AMP + Asp-tRNA(Asp) + diphosphate  (cytoplasm)
   Genes: DPS1
   Evidence: PMID 3902099
   KEGG R05577; MetaNetX MNXR96101

5. cysteinyl-tRNA synthetase, EC 6.1.1.16
   ATP + L-cysteine + tRNA(Cys) => AMP + Cys-tRNA(Cys) + diphosphate  (cytoplasm)
   Genes: CRS1
   Evidence: PMID 9523015
   KEGG R03650; MetaNetX MNXR97018

6. glutaminyl-tRNA synthetase, EC 6.1.1.18
   ATP + L-glutamine + tRNA(Gln) => AMP + diphosphate + Gln-tRNA(Gln)  (cytoplasm)
   Genes: GLN4
   Evidence: PMID 2991203
   KEGG R03652; MetaNetX MNXR100257

7. glutamyl-tRNA synthetase, EC 6.1.1.17
   ATP + L-glutamate + tRNA(Glu) => AMP + diphosphate + Glu-tRNA(Glu)  (cytoplasm)
   Genes: GUS1
   KEGG R05578; MetaNetX MNXR100295

8. glycyl-tRNA synthetase, EC 6.1.1.14
   ATP + L-glycine + tRNA(Gly) => AMP + diphosphate + Gly-tRNA(Gly)  (cytoplasm)
   Genes: GRS1 or GRS2
   Evidence: PMID 10874035
   KEGG R03654; MetaNetX MNXR100365

9. histidyl-tRNA synthetase, EC 6.1.1.21
   ATP + L-histidine + tRNA(His) => AMP + diphosphate + His-tRNA(His)  (cytoplasm)
   Genes: HTS1
   Evidence: PMID 1459448
   KEGG R03655; MetaNetX MNXR100643

10. isoleucyl-tRNA synthetase, EC 6.1.1.5
   ATP + L-isoleucine + tRNA(Ile) => AMP + diphosphate + Ile-tRNA(Ile)  (cytoplasm)
   Genes: ILS1
   Evidence: PMID 7619074
   KEGG R03656; MetaNetX MNXR100820

11. leucyl-tRNA synthetase, EC 6.1.1.4
   ATP + L-leucine + tRNA(Leu) => AMP + diphosphate + Leu-tRNA(Leu)  (cytoplasm)
   Genes: CDC60
   Evidence: PMID 9742237
   KEGG R03657; MetaNetX MNXR101053

12. lysyl-tRNA synthetase, EC 6.1.1.6
   ATP + L-lysine + tRNA(Lys) => AMP + diphosphate + Lys-tRNA(Lys)  (cytoplasm)
   Genes: KRS1
   Evidence: PMID 2903861
   KEGG R03658; MetaNetX MNXR101264

13. methionyl-tRNA synthetase, EC 6.1.1.10
   ATP + L-methionine + tRNA(Met) => AMP + diphosphate + Met-tRNA(Met)  (cytoplasm)
   Genes: MES1
   Evidence: PMID 6304034
   KEGG R03659; MetaNetX MNXR101488

14. phenylalanyl-tRNA synthetase, EC 6.1.1.20
   ATP + L-phenylalanine + tRNA(Phe) => AMP + diphosphate + Phe-tRNA(Phe)  (cytoplasm)
   Genes: FRS2 and FRS1
   Evidence: PMID 3049607
   KEGG R03660; MetaNetX MNXR102634

15. prolyl-tRNA synthetase, EC 6.1.1.15
   ATP + L-proline + tRNA(Pro) => AMP + diphosphate + Pro-tRNA(Pro)  (cytoplasm)
   Genes: YHR020W
   KEGG R03661; MetaNetX MNXR103208
   Note: model.S(601,719) curated (PR #222)

16. seryl-tRNA synthetase, EC 6.1.1.11
   ATP + L-serine + tRNA(Ser) => AMP + diphosphate + Ser-tRNA(Ser)  (cytoplasm)
   Genes: SES1 or DIA4
   Evidence: PMID 3031581
   KEGG R03662; MetaNetX MNXR104350

17. threonyl-tRNA synthetase, EC 6.1.1.3
   ATP + L-threonine + tRNA(Thr) => AMP + diphosphate + Thr-tRNA(Thr)  (cytoplasm)
   Genes: THS1
   Evidence: PMID 2995918
   KEGG R03663; MetaNetX MNXR104848

18. tryptophanyl-tRNA synthetase, EC 6.1.1.2
   ATP + L-tryptophan + tRNA(Trp) => AMP + diphosphate + Trp-tRNA(Trp)  (cytoplasm)
   Genes: WRS1
   Evidence: PMID 9046085
   KEGG R03664; MetaNetX MNXR104948

19. tyrosyl-tRNA synthetase, EC 6.1.1.1
   ATP + L-tyrosine + tRNA(Tyr) => AMP + diphosphate + Tyr-tRNA(Tyr)  (cytoplasm)
   Genes: TYS1
   Evidence: PMID 8509419
   KEGG R02918; MetaNetX MNXR105001

20. tyrosyl-tRNA synthetase, EC 6.1.1.1
   ATP + L-tyrosine + tRNA(Tyr) => AMP + diphosphate + Tyr-tRNA(Tyr)  (mitochondrion)
   Genes: MSY1
   Evidence: PMID 3315228
   KEGG R02918; MetaNetX MNXR105001

21. valyl-tRNA synthetase, EC 6.1.1.9
   ATP + L-valine + tRNA(Val) => AMP + diphosphate + Val-tRNA(Val)  (cytoplasm)
   Genes: VAS1
   Evidence: PMID 3294828
   KEGG R03665; MetaNetX MNXR105186

22. valyl-tRNA synthetase, EC 6.1.1.9
   ATP + L-valine + tRNA(Val) => AMP + diphosphate + Val-tRNA(Val)  (mitochondrion)
   Genes: VAS1
   Evidence: PMID 3294828
   KEGG R03665; MetaNetX MNXR105186

Subsystem: tRNA metabolism